A KEGG organism pathway
Organism: Microbulbifer spongiae (Prokaryotes > Bacteria > other Gammaproteobacteria > Microbulbifer)
Genes are placed on KEGG's reference pathway by orthology. The organism may not use every step.
Only part of this genome's gene assignments is listed here.

Reaction sequence 1
Step 1: D-Fructose 6-phosphate => D-Glucosamine 6-phosphate. L-Glutamine + D-Fructose 6-phosphate <=> L-Glutamate + D-Glucosamine 6-phosphate (R00768, EC 2.6.1.16). Catalysed by glutamine---fructose-6-phosphate transaminase (isomerizing): glmS (M8T91_18270).
Step 2: D-Glucosamine 6-phosphate => alpha-D-Glucosamine 1-phosphate. alpha-D-Glucosamine 1-phosphate <=> D-Glucosamine 6-phosphate (R02060, EC 5.4.2.10). Catalysed by phosphoglucosamine mutase: glmM (M8T91_03485).
Step 3: alpha-D-Glucosamine 1-phosphate => N-Acetyl-alpha-D-glucosamine 1-phosphate. Acetyl-CoA + alpha-D-Glucosamine 1-phosphate <=> CoA + N-Acetyl-alpha-D-glucosamine 1-phosphate (R05332, EC 2.3.1.157). Catalysed by bifunctional UDP-N-acetylglucosamine pyrophosphorylase / glucosamine-1-phosphate N-acetyltransferase: glmU (M8T91_18360).
Step 4: N-Acetyl-alpha-D-glucosamine 1-phosphate => UDP-N-acetyl-alpha-D-glucosamine. UTP + N-Acetyl-alpha-D-glucosamine 1-phosphate <=> Diphosphate + UDP-N-acetyl-alpha-D-glucosamine (R00416, EC 2.7.7.23). Catalysed by bifunctional UDP-N-acetylglucosamine pyrophosphorylase / glucosamine-1-phosphate N-acetyltransferase: glmU.
Step 5: UDP-N-acetyl-alpha-D-glucosamine => UDP-N-acetyl-3-(1-carboxyvinyl)-D-glucosamine. Phosphoenolpyruvate + UDP-N-acetyl-alpha-D-glucosamine <=> UDP-N-acetyl-3-(1-carboxyvinyl)-D-glucosamine + Orthophosphate (R00660, EC 2.5.1.7). Catalysed by UDP-N-acetylglucosamine 1-carboxyvinyltransferase: murA (M8T91_04890).
Step 6: UDP-N-acetyl-3-(1-carboxyvinyl)-D-glucosamine => UDP-N-acetylmuramate. UDP-N-acetylmuramate + NAD+ <=> UDP-N-acetyl-3-(1-carboxyvinyl)-D-glucosamine + NADH + H+ (R03191, EC 1.3.1.98). Catalysed by UDP-N-acetylmuramate dehydrogenase: murB (M8T91_07980). Alternatively: UDP-N-acetylmuramate + NADP+ <=> UDP-N-acetyl-3-(1-carboxyvinyl)-D-glucosamine + NADPH + H+ (R03192, EC 1.3.1.98). Catalysed by UDP-N-acetylmuramate dehydrogenase: murB.

Reaction sequence 2 (genes listed for only part of it)
Step 1: D-Ribulose 5-phosphate => D-Arabinose 5-phosphate. Reaction R01530.
Step 2: D-Arabinose 5-phosphate => 3-Deoxy-D-manno-octulosonate 8-phosphate. 3-Deoxy-D-manno-octulosonate 8-phosphate + Orthophosphate <=> Phosphoenolpyruvate + D-Arabinose 5-phosphate + H2O (R03254, EC 2.5.1.55). Catalysed by 2-dehydro-3-deoxyphosphooctonate aldolase (KDO 8-P synthase): kdsA (M8T91_04320).
Step 3: 3-Deoxy-D-manno-octulosonate 8-phosphate => 3-Deoxy-D-manno-octulosonate. 3-Deoxy-D-manno-octulosonate 8-phosphate + H2O <=> 3-Deoxy-D-manno-octulosonate + Orthophosphate (R03350, EC 3.1.3.45). Catalysed by 3-deoxy-D-manno-octulosonate 8-phosphate phosphatase (KDO 8-P phosphatase): M8T91_04870.
Step 4: 3-Deoxy-D-manno-octulosonate => CMP-3-deoxy-D-manno-octulosonate. CTP + 3-Deoxy-D-manno-octulosonate <=> Diphosphate + CMP-3-deoxy-D-manno-octulosonate (R03351, EC 2.7.7.38). Catalysed by 3-deoxy-manno-octulosonate cytidylyltransferase (CMP-KDO synthetase): kdsB (M8T91_07975).

Reaction sequence 3 (genes listed for only part of it)
Step 1: D-Glucose 1-phosphate => dTDP-glucose. dTTP + D-Glucose 1-phosphate <=> Diphosphate + dTDP-glucose (R02328, EC 2.7.7.24). Catalysed by glucose-1-phosphate thymidylyltransferase: rfbA (M8T91_12935).
Step 2: dTDP-glucose => dTDP-4-oxo-6-deoxy-D-glucose. dTDP-glucose <=> dTDP-4-oxo-6-deoxy-D-glucose + H2O (R06513, EC 4.2.1.46). Catalysed by dTDP-glucose 4,6-dehydratase: rfbB (M8T91_12920).
Step 3: dTDP-4-oxo-6-deoxy-D-glucose <=> dTDP-4-dehydro-beta-L-rhamnose (R06514, EC 5.1.3.13). Catalysed by dTDP-4-dehydrorhamnose 3,5-epimerase: rfbC (M8T91_12930).
Step 4: dTDP-4-dehydro-beta-L-rhamnose => dTDP-L-rhamnose. Reaction R02777.

Reaction sequence 4 (genes listed for only part of it)
Step 1: alpha-D-Glucose => alpha-D-Glucose 6-phosphate. ATP + alpha-D-Glucose <=> ADP + alpha-D-Glucose 6-phosphate (R01786, EC 2.7.1.2). Catalysed by glucokinase: glk (M8T91_02130).
Step 2: alpha-D-Glucose 6-phosphate => D-Glucose 1-phosphate. Reaction R00959.
Step 3: D-Glucose 1-phosphate => UDP-glucose. UTP + D-Glucose 1-phosphate <=> Diphosphate + UDP-glucose (R00289, EC 2.7.7.9). Catalysed by UTP--glucose-1-phosphate uridylyltransferase: galU (M8T91_15750).

Further reactions
  D-glycero-beta-D-manno-Heptose 1,7-bisphosphate => D-glycero-beta-D-manno-Heptose 1-phosphate. D-glycero-beta-D-manno-Heptose 1,7-bisphosphate + H2O <=> D-glycero-beta-D-manno-Heptose 1-phosphate + Orthophosphate (R05647, EC 3.1.3.82). Catalysed by D-glycero-D-manno-heptose 1,7-bisphosphate phosphatase: gmhB (M8T91_00290).
  D-Mannose 6-phosphate <=> D-Mannose 1-phosphate (R01818, EC 5.4.2.8). Catalysed by phosphomannomutase: M8T91_15745.
  D-glycero-alpha-D-manno-Heptose 1,7-bisphosphate => D-glycero-alpha-D-manno-Heptose 1-phosphate. D-glycero-alpha-D-manno-Heptose 1,7-bisphosphate + H2O <=> D-glycero-alpha-D-manno-Heptose 1-phosphate + Orthophosphate (R09771, EC 3.1.3.83). Catalysed by D-glycero-D-manno-heptose 1,7-bisphosphate phosphatase: gmhB.
  UDP-N-acetyl-alpha-D-glucosamine <=> UDP-N-acetyl-D-mannosamine (R00420, EC 5.1.3.14). Catalysed by UDP-N-acetylglucosamine 2-epimerase (non-hydrolysing): wecB (M8T91_08490).
  UDP-glucose <=> UDP-alpha-D-galactose (R00291, EC 5.1.3.2). Catalysed by UDP-glucose 4-epimerase: galE (M8T91_01920), galE (M8T91_12885).
  alpha-D-Glucose 6-phosphate <=> D-Fructose 6-phosphate (R13199, EC 5.3.1.9). Catalysed by glucose-6-phosphate isomerase: pgi (M8T91_12590).

Name of this pathway: Biosynthesis of nucleotide sugars - Microbulbifer spongiae
KEGG pathway mspn01250
Class: Pathway map

Modules complete in this genome
  CMP-KDO biosynthesis, ribulose-5P => CMP-KDO (M00063)
  UDP-Glc biosynthesis, Glc => UDP-Glc (M00549)
  dTDP-L-Rha biosynthesis, Glc-1P => dTDP-L-Rha (M00793)
  UDP-GlcNAc biosynthesis, prokaryotes, Fru-6P => UDP-GlcNAc (M00909)
  UDP-MurNAc biosynthesis, Fru-6P => UDP-MurNAc (M00995)
  UDP-ManNAcA biosynthesis, UDP-GlcNAc => UDP-ManNAcA (M01014)
  GDP-Man biosynthesis, Fru-6P => GDP-Man (M01000)
